AGORA2 Staphylococcus aureus subsp aureus IS 99: CoA synthesis
Organism: Staphylococcus aureus subsp aureus IS 99
11 reactions and 10 genes.

- apoprotein + CoA => acyl carrier protein + H+ + adenosine 3,5-bismonophosphate(4-) in the cytosol. acyl-carrier protein synthase (EC 2.7.8.7), encoded by IS99_RS15280. MetaNetX MNXR81542.
- 3-methyl-2-oxobutanoate + H2O + 5,10-Methylenetetrahydrofolate => 2-Dehydropantoate + 5,6,7,8-Tetrahydrofolate in the cytosol. 3-methyl-2-oxobutanoate hydroxymethyltransferase (EC 2.1.2.11), encoded by 904780.3.1895.peg. MetaNetX MNXR3626.
- 2-Dehydropantoate + H+ + NADPH => NADP+ + (R)-Pantoate in the cytosol. 2-dehydropantoate 2-reductase (EC 1.1.1.169), encoded by 904780.3.1896.peg or 904780.3.245.peg.
- beta-alanine + ATP + (R)-Pantoate => AMP + H+ + (R)-Pantothenate + Diphosphate in the cytosol. pantothenate synthase (EC 6.3.2.1), encoded by 904780.3.1894.peg. MetaNetX MNXR4088.
- ATP + (R)-Pantothenate => D-4-Phosphopantothenate + ADP + H+ in the cytosol. Pantothenate Kinase (EC 2.7.1.33), encoded by 904780.3.43_8.peg. Rhea 16376; KEGG R03018; MetaNetX MNXR103050.
- D-4-Phosphopantothenate + ATP + L-cysteine => N-((R)-4-Phosphopantothenoyl)-L-cysteine + AMP + H+ + Diphosphate in the cytosol. Phosphopantothenate-Cysteine Ligase (EC 6.3.2.-, 6.3.2.5), encoded by IS99_RS18240. Rhea 25159; KEGG R04230; MetaNetX MNXR103120.
- N-((R)-4-Phosphopantothenoyl)-L-cysteine + H+ => CO2 + Pantetheine 4-phosphate in the cytosol. Phosphopantothenoylcysteine Decarboxylase (EC 4.1.1.36), encoded by 904780.3.2686.peg. Rhea 16796; KEGG R03269; MetaNetX MNXR103098.
- ATP + H+ + Pantetheine 4-phosphate => Dephospho-CoA + Diphosphate in the cytosol. Phosphopantetheine Adenylyltransferase (Ec 2.7.7.3), encoded by 904780.3.1085_15.peg. MetaNetX MNXR4514.
- ATP + Dephospho-CoA => ADP + CoA + H+ in the cytosol. Dephospho Coenzyme A Kinase (EC 2.7.1.24), encoded by 904780.3.2487_12.peg. Rhea 18248; KEGG R00130; MetaNetX MNXR97762.
- ATP + pantetheine <=> ADP + H+ + Pantetheine 4-phosphate in the cytosol. ATP:Pantothenate 4-Phosphotransferase (EC 2.7.1.33), encoded by 904780.3.43_8.peg. MetaNetX MNXR5843.
- D-4-Phosphopantothenate + CTP + L-cysteine => N-((R)-4-Phosphopantothenoyl)-L-cysteine + CMP + H+ + Diphosphate in the cytosol. (R)-4-Phosphopantothenate:L-Cysteine Ligase Ec:6.3.2.5, encoded by 904780.3.2686.peg. MetaNetX MNXR4400.

Genes: IS99_RS15280, 904780.3.2487_12.peg, 904780.3.1896.peg, 904780.3.245.peg, 904780.3.1895.peg, 904780.3.1894.peg, 904780.3.43_8.peg, 904780.3.2686.peg, IS99_RS18240, 904780.3.1085_15.peg